One subsystem of GCA_000012845.1 (dienerlab/2026_strain_course), a genome-scale metabolic model of an organism or community that the file does not name: 35 reactions and 7 genes.

reaction | equation | compartment | EC | gene rule | PMID
NAD+ phosphohydrolase | H2O + NAD → 2 H+ + AMP + Nicotinamide ribonucleotide | cytosol | 3.6.1.23, 3.6.1.9 | CP000140_1_171 or CP000140_1_3199 | -
ATP:2'-deoxy-5-hydroxymethylcytidine-5'-diphosphate phosphotransferase | ATP + 2'-Deoxy-5-hydroxymethylcytidine-5'-diphosphate ⇌ ADP + 2'-Deoxy-5-hydroxymethylcytidine-5'-triphosphate | cytosol | 2.7.4.6 | CP000140_1_1603 | -
ATP:UDP phosphotransferase | ATP + UDP ⇌ ADP + UTP | cytosol | 2.7.4.6 | CP000140_1_1603 | -
Uridine triphosphate pyrophosphohydrolase | H2O + UTP → 2 H+ + PPi + UMP | cytosol | 3.6.1.23, 3.6.1.9 | CP000140_1_171 or CP000140_1_3199 | -
Anaerobic Uridine desoxribonucleotide-triphosphate reductase | H+ + UTP + Formate → CO2 + H2O + dUTP | cytosol | 1.1.98.6 | CP000140_1_3439 | -
dUTP nucleotidohydrolase | H2O + dUTP → 2 H+ + PPi + dUMP | cytosol | 3.6.1.23, 3.6.1.9 | CP000140_1_171 or CP000140_1_3199 | -
5,10-Methylenetetrahydrofolate:dUMP C-methyltransferase | 5-10-Methylenetetrahydrofolate + dUMP → Dihydrofolate + dTMP | cytosol | 2.1.1.45 | CP000140_1_3781 | -
TMDSf | 5-10-Methylenetetrahydrofolate + dUMP + FMNH2 ⇌ H+ + FMN + Tetrahydrofolate + dTMP | cytosol | 2.1.1.45 | CP000140_1_3781 | -
ATP:dUDP phosphotransferase | ATP + dUDP ⇌ ADP + dUTP | cytosol | 2.7.4.6 | CP000140_1_1603 | -
FAD nucleotidohydrolase | H2O + FAD → 2 H+ + AMP + FMN | cytosol | 3.6.1.23, 3.6.1.9 | CP000140_1_171 or CP000140_1_3199 | -
UDP-glucose glucophosphohydrolase | H2O + UDP-glucose → 2 H+ + UMP + Glucose-1-phosphate | cytosol | 3.6.1.23, 3.6.1.9 | CP000140_1_171 or CP000140_1_3199 | -
ATP:GDP phosphotransferase | ATP + GDP ⇌ ADP + GTP | cytosol | 2.7.4.6 | CP000140_1_1603 | -
ATP:nucleoside-diphosphate phosphotransferase | ATP + NDP ⇌ ADP + NTP | cytosol | 2.7.4.6 | CP000140_1_1603 | -
GTP diphosphohydrolase (diphosphate-forming) | H2O + GTP → 2 H+ + PPi + GMP | cytosol | 3.6.1.23, 3.6.1.9 | CP000140_1_171 or CP000140_1_3199 | -
3'-phosphoadenylyl-sulfate sulfohydrolase | H2O + 3-phosphoadenylylsulfate → 2 H+ + Adenosine 3-5-bisphosphate + Sulfate | cytosol | 3.6.1.23, 3.6.1.9 | CP000140_1_171 or CP000140_1_3199 | -
ATP:CDP phosphotransferase | ATP + CDP ⇌ ADP + CTP | cytosol | 2.7.4.6 | CP000140_1_1603 | -
Anaerobic Cytosine desoxribonucleotide-triphosphate reductase | H+ + Formate + CTP → CO2 + H2O + dCTP | cytosol | 1.1.98.6 | CP000140_1_3439 | -
ATP:dCDP phosphotransferase | ATP + dCDP ⇌ ADP + dCTP | cytosol | 2.7.4.6 | CP000140_1_1603 | -
ATP:IDP phosphotransferase | ATP + IDP ⇌ ADP + ITP | cytosol | 2.7.4.6 | CP000140_1_1603 | -
Inosine 5'-triphosphate pyrophosphohydrolase | H2O + ITP → 2 H+ + PPi + IMP | cytosol | 3.6.1.23, 3.6.1.9 | CP000140_1_171 or CP000140_1_3199 | -
ATP:dADP phosphotransferase | ATP + dADP ⇌ ADP + dATP | cytosol | 2.7.4.6 | CP000140_1_1603 | -
ATP:dTDP phosphotransferase | ATP + dTDP ⇌ ADP + TTP | cytosol | 2.7.4.6 | CP000140_1_1603 | -
XTP pyrophosphohydrolase | H2O + XTP → 2 H+ + PPi + XMP | cytosol | 3.6.1.23, 3.6.1.9 | CP000140_1_171 or CP000140_1_3199 | -
Deamino-NAD+ nucleotidohydrolase | H2O + Deamido-NAD → 2 H+ + AMP + Nicotinate ribonucleotide | cytosol | 3.6.1.23, 3.6.1.9 | CP000140_1_171 or CP000140_1_3199 | -
Dephospho-CoA nucleotidohydrolase | H2O + Dephospho-CoA → 2 H+ + AMP + Phosphopantetheine | cytosol | 3.6.1.23, 3.6.1.9 | CP000140_1_171 or CP000140_1_3199 | -
ATP:dIDP phosphotransferase | ATP + dIDP ⇌ ADP + dITP | cytosol | 2.7.4.6 | CP000140_1_1603 | -
2'-Deoxyinosine-5'-triphosphate pyrophosphohydrolase | H2O + dITP → 2 H+ + PPi + dIMP | cytosol | 3.6.1.23, 3.6.1.9 | CP000140_1_171 or CP000140_1_3199 | -
Dinucleotide nucleotidohydrolase | H2O + Dinucleotide → 2 Mononucleotide | cytosol | 3.6.1.23, 3.6.1.9 | CP000140_1_171 or CP000140_1_3199 | -
ATP:deoxynucleoside-phosphate phosphotransferase | ATP + Deoxynucleoside phosphate ⇌ ADP + Deoxynucleoside diphosphate | cytosol | 2.7.4.25, 2.7.4.14, 2.7.4.13 | CP000140_1_3771 | -
inosine triphosphate pyrophosphatase | H2O + 6-Thioinosine-5'-triphosphate → H+ + PPi + 6-Thioinosine 5'-monophosphate | cytosol | 3.6.1.23, 3.6.1.9 | CP000140_1_171 or CP000140_1_3199 | -
Anaerobic Adenosine desoxribonucleotide-triphosphate reductase | H+ + ATP + Formate → CO2 + H2O + dATP | cytosol | 1.1.98.6 | CP000140_1_3439 | -
Anaerobic Guanine desoxribonucleotide-triphosphate reductase | H+ + Formate + GTP → CO2 + H2O + dGTP | cytosol | 1.1.98.6 | CP000140_1_3439 | -
2'-Deoxyguanosine 5'-triphosphate diphosphohydrolase | H2O + dGTP → 2 H+ + PPi + dGMP | cytosol | 3.6.1.23, 3.6.1.9 | CP000140_1_171 or CP000140_1_3199 | -
ATP:(d)GMP phosphotransferase | H+ + ATP + dGMP ⇌ ADP + dGDP | cytosol | 2.7.4.8 | CP000140_1_158 | -
ATP:dGDP phosphotransferase | ATP + dGDP ⇌ ADP + dGTP | cytosol | 2.7.4.6 | CP000140_1_1603 | -

Genes: CP000140_1_171, CP000140_1_3199, CP000140_1_1603, CP000140_1_158, CP000140_1_3781, CP000140_1_3771, CP000140_1_3439

Subsystem: pyrimidine deoxyribonucleotides de novo biosynthesis II